Nitrogen metabolism in Frateuria aurantia (strain ATCC 33424 / DSM 6220 / NBRC 3245 / NCIMB 13370)
Subsystem of Path2Models BMID000000140422, a genome-scale metabolic model of Frateuria aurantia (strain ATCC 33424 / DSM 6220 / NBRC 3245 / NCIMB 13370). It holds 8 reactions and 9 genes.
The model assigns no subsystems; reactions are grouped by the KEGG pathway of their KEGG reaction, so a group may be only a fragment of its pathway. Arrows are two-way because the pipeline did not curate directions.

- H(+) + L-glutamine zwitterion + ADP + phosphate <=> NH4(+) + ATP + L-glutamate in the intracellular. L-Glutamate:ammonia ligase (ADP-forming) (EC 6.3.1.2), encoded by Fraau_3258. KEGG R00253.
- H(+) + 2-oxoglutarate + L-glutamine zwitterion + NADPH <=> NADP(+) + 2 L-glutamate in the intracellular. L-Glutamate:NADP+ oxidoreductase (transaminating) (EC 1.4.1.13), encoded by Fraau_2999 or Fraau_3000 or Fraau_1886 or Fraau_2636 or Fraau_1700. KEGG R00114.
- H(+) + NADH(2-) + 2-oxoglutarate + L-glutamine zwitterion <=> NAD(+) + 2 L-glutamate in the intracellular. L-glutamate:NAD+ oxidoreductase (transaminating) (EC 1.4.1.14), encoded by Fraau_2999 or Fraau_3000 or Fraau_1886 or Fraau_2636 or Fraau_1700. KEGG R00093.
- H2O + NAD(+) + L-glutamate <=> H(+) + NADH(2-) + NH4(+) + 2-oxoglutarate in the intracellular. L-glutamate:NAD+ oxidoreductase (deaminating) (EC 1.4.1.2, 1.4.1.3, 1.4.1.4), encoded by Fraau_1886 or Fraau_2636 or Fraau_2999 or Fraau_3000. KEGG R00243.
- H2O + NADP(+) + L-glutamate <=> H(+) + NH4(+) + 2-oxoglutarate + NADPH in the intracellular. L-Glutamate:NADP+ oxidoreductase (deaminating) (EC 1.4.1.13, 1.4.1.2, 1.4.1.3, 1.4.1.4), encoded by Fraau_1886 or Fraau_2636 or Fraau_2999 or Fraau_3000. KEGG R00248.
- 2 H2O + a nitrile <=> NH4(+) + fatty acid anion in the intracellular. Nitrile aminohydrolase (EC 3.5.5.1, 3.5.5.2, 3.5.5.5, 3.5.5.7), encoded by Fraau_0752. KEGG R00540.
- H(+) + nitrite + H2O + flavin mononucleotide + acetaldehyde <=> FMNH2 + nitroethane + dioxygen in the intracellular. ethylnitronate:oxygen 2-oxidoreductase (nitrite-forming) (EC 1.13.12.16), encoded by Fraau_0655. KEGG R00025.
- H(+) + bicarbonate <=> CO(2) + H2O in the intracellular. carbonate hydro-lyase (carbon-dioxide-forming) (EC 1.6.5.4, 4.2.1.1), encoded by Fraau_2655. KEGG R00132, R10092.

Genes: Fraau_2999, Fraau_3000, Fraau_1886, Fraau_2636, Fraau_1700, Fraau_3258, Fraau_0655, Fraau_0752, Fraau_2655